AGORA2 Enterococcus faecium UAA1007: Thiamine metabolism
Organism: Enterococcus faecium UAA1007
5 reactions and 6 genes.

reaction | equation | compartment | EC | gene rule | PMID
HMPK1: hydroxymethylpyrimidine kinase (ATP) | 4-Amino-5-hydroxymethyl-2-methylpyrimidine + ATP → 4-Amino-2-methyl-5-phosphomethylpyrimidine + ADP + proton | cytosol | 2.7.1.49 | U9M_RS11850 | -
PMPK: phosphomethylpyrimidine kinase | 4-Amino-2-methyl-5-phosphomethylpyrimidine + ATP → 2-Methyl-4-amino-5-hydroxymethylpyrimidine diphosphate + ADP | cytosol | 2.7.4.7 | 1158545.3.1378_18.peg | -
THII: tRNA uracil 4-sulfurtransferase | Adenylyl-[ThiS protein] + S-sulfanylcysteine-[IscS protein] + Nicotinamide adenine dinucleotide phosphate - reduced ⇌ AMP + HS-[IscS protein] + Nicotinamide adenine dinucleotide phosphate + Thiocarboxy-[ThiS protein] | cytosol | - | 1158545.3.1850_15.peg | -
THZPSN: thiazole phosphate synthesis | ATP + L-cysteine + 1-deoxy-D-xylulose 5-phosphate + L-tyrosine → 4-Hydroxy-benzyl alcohol + 4-Methyl-5-(2-phosphoethyl)-thiazole + L-alanine + AMP + Carbon dioxide + Water + proton + Diphosphate | cytosol | - | (U9M_RS14190 or U9M_RS17120) and unknown genes | -
TMDPK: Thiamin Pyrophosphokinase (Ec 2.7.6.2) | ATP + Thiamin → AMP + proton + Thiamine diphosphate | cytosol | 2.7.6.2 | U9M_RS08555 | -